AalgeraePRA339 (maureencarey/paradigm): Glycine and Serine Metabolism
Organism: an organism or community that the file does not name
6 reactions and 2 genes.
The model file names no subsystems; reactions are grouped by the subsystem or pathway that their identifiers have in BiGG, VMH, KEGG or MetaCyc, so a group may be only a fragment of its pathway.

1. Phosphoglycerate dehydrogenase (PGCD), EC 1.1.1.95
   3-Phospho-D-glycerate + NAD+ → 3-Phosphohydroxypyruvate + H+ + NADH  (cytosol)

2. Phosphoserine transaminase (PSERT), EC 2.6.1.52
   3-Phosphohydroxypyruvate + L-Glutamate → 2-Oxoglutarate + O-Phospho-L-serine  (cytosol)

3. Phosphoserine phosphatase (L-serine) (PSP_L), EC 3.1.3.3
   H2O + O-Phospho-L-serine → Phosphate + L-Serine  (cytosol)

4. Glycine hydroxymethyltransferase, reversible (GHMT2r), EC 2.1.2.1
   L-Serine + 5,6,7,8-Tetrahydrofolate → Glycine + H2O + 5,10-Methylenetetrahydrofolate  (cytosol)
   Genes: H312_01249-t26_1-p1

5. Glycine C-acetyltransferase (GLYAT), EC 2.3.1.29, 2.3.1.37
   Acetyl-CoA + Glycine → L-2-Amino-3-oxobutanoate + CoA  (cytosol)
   Genes: H312_00273-t26_1-p1

6. Glycerate kinase (GLYCK2), EC 2.7.1.31, 2.7.1.165
   ATP + (R)-Glycerate → D-Glycerate 2-phosphate + ADP + H+  (cytosol)